One subsystem of blankName (saracardoso/Metabolic_Models), a genome-scale metabolic model of Homo sapiens: 4034 reactions and 586 genes (part 1 of 20).

1. MAR07294
   glucosyl-(alpha-D-mannosyl)6-beta-D-mannosyl-diacetylchitobiosyl-L-asparagine (protein) [endoplasmic reticulum] → glucosyl-(alpha-D-mannosyl)6-beta-D-mannosyl-diacetylchitobiosyl-L-asparagine (protein) [Golgi apparatus]

2. MAR07295
   (alpha-D-Glucosyl)3-(alpha-D-mannosyl)8-beta-D-mannosyl-diacetylchitobiosyl-L-asparagine (protein) [endoplasmic reticulum] → (alpha-D-Glucosyl)3-(alpha-D-mannosyl)8-beta-D-mannosyl-diacetylchitobiosyl-L-asparagine (protein) [Golgi apparatus] Closed in the default model.

3. MAR07296
   (alpha-D-Glucosyl)2-(alpha-D-mannosyl)8-beta-D-mannosyl-diacetylchitobiosyl-L-asparagine (protein) [endoplasmic reticulum] → (alpha-D-Glucosyl)2-(alpha-D-mannosyl)8-beta-D-mannosyl-diacetylchitobiosyl-L-asparagine (protein) [Golgi apparatus] Closed in the default model.

4. MAR07297
   (alpha-D-Glucosyl)-(alpha-D-mannosyl)8-beta-D-mannosyl-diacetylchitobiosyl-L-asparagine (protein) [endoplasmic reticulum] → (alpha-D-Glucosyl)-(alpha-D-mannosyl)8-beta-D-mannosyl-diacetylchitobiosyl-L-asparagine (protein) [Golgi apparatus] Closed in the default model.

5. MAR07298
   glucosyl-(alpha-D-mannosyl)7-beta-D-mannosyl-diacetylchitobiosyl-L-asparagine, isoform B (protein) [endoplasmic reticulum] → glucosyl-(alpha-D-mannosyl)7-beta-D-mannosyl-diacetylchitobiosyl-L-asparagine, isoform B (protein) [Golgi apparatus] Closed in the default model.

6. MAR07299
   glucosyl-(alpha-D-mannosyl)7-beta-D-mannosyl-diacetylchitobiosyl-L-asparagine, isoform C (protein) [endoplasmic reticulum] → glucosyl-(alpha-D-mannosyl)7-beta-D-mannosyl-diacetylchitobiosyl-L-asparagine, isoform C (protein) [Golgi apparatus] Closed in the default model.

7. MAR07300
   (alpha-D-mannosyl)7-beta-D-mannosyl-diacetylchitobiosyl-L-asparagine, isoform B (protein) [endoplasmic reticulum] → (alpha-D-mannosyl)7-beta-D-mannosyl-diacetylchitobiosyl-L-asparagine, isoform B (protein) [Golgi apparatus] Closed in the default model.

8. MAR02514
   (4Z,7Z,10Z,13Z,16Z,19Z)-docosahexaenoyl-CoA [cytosol] ⇌ (4Z,7Z,10Z,13Z,16Z,19Z)-docosahexaenoyl-CoA [peroxisome]

9. MAR02412
   (4Z,7Z,10Z,13Z,16Z)-docosapentaenoyl-CoA [cytosol] ⇌ (4Z,7Z,10Z,13Z,16Z)-docosapentaenoyl-CoA [peroxisome]

10. MAR03106
   acetyl-CoA [cytosol] ⇌ acetyl-CoA [peroxisome]

11. MAR03481
   phytanoyl-CoA [cytosol] ⇌ phytanoyl-CoA [peroxisome]
   Genes: SCP2

12. MAR03517
   4(R),8-dimethyl-nonanoyl-CoA [cytosol] ⇌ 4(R),8-dimethyl-nonanoyl-CoA [peroxisome]

13. MAR01619, EC 6.2.1.7
   3alpha,7alpha,12alpha-trihydroxy-5beta-cholestanate [cytosol] ⇌ 3alpha,7alpha,12alpha-trihydroxy-5beta-cholestanate [endoplasmic reticulum]
   Genes: SLC27A5 or SLC27A2
   Evidence: PMID 12543708

14. MAR01620, EC 6.2.1.7
   3alpha,7alpha,12alpha-trihydroxy-5beta-cholestanate [cytosol] ⇌ 3alpha,7alpha,12alpha-trihydroxy-5beta-cholestanate [mitochondria]
   Genes: SLC27A5 or SLC27A2
   Evidence: PMID 12543708

15. Lipid, Flip-Flop Intracellular Transport, EC 2.3.1.21
   3alpha,7alpha,12alpha-trihydroxy-5beta-cholestanate [mitochondria] → 3alpha,7alpha,12alpha-trihydroxy-5beta-cholestanate [peroxisome]
   Evidence: PMID 12840657 Closed in the default model.

16. MAR01622
   3alpha,7alpha,12alpha-trihydroxy-5beta-cholestanate [cytosol] + ATP [cytosol] + H2O [cytosol] → 3alpha,7alpha,12alpha-trihydroxy-5beta-cholestanate [peroxisome] + ADP [cytosol] + H+ [cytosol] + Pi [cytosol]
   Genes: ABCD3
   Evidence: PMID 17173541

17. MAR01623
   3alpha,7alpha,12alpha-trihydroxy-5beta-cholestanate [cytosol] → 3alpha,7alpha,12alpha-trihydroxy-5beta-cholestanate [peroxisome] Closed in the default model.

18. MAR01629, EC 1.14.13.95
   25(R)THCA-CoA [cytosol] ⇌ 25(R)THCA-CoA [peroxisome]
   Genes: CYP8B1
   Evidence: PMID 12543708

19. MAR01630, EC 1.14.13.95
   25(R)THCA-CoA [cytosol] ⇌ 25(R)THCA-CoA [mitochondria]
   Genes: CYP8B1
   Evidence: PMID 12543708

20. MAR01631, EC 1.14.13.95
   25(R)THCA-CoA [cytosol] ⇌ 25(R)THCA-CoA [endoplasmic reticulum]
   Genes: CYP8B1
   Evidence: PMID 12543708

21. Postulated Transport Reaction
   25(R)THCA-CoA [endoplasmic reticulum] + ATP [endoplasmic reticulum] + H2O [endoplasmic reticulum] → 25(R)THCA-CoA [peroxisome] + ADP [endoplasmic reticulum] + H+ [endoplasmic reticulum] + Pi [endoplasmic reticulum]
   Evidence: PMID 12543708, 17034878 Closed in the default model.

22. MAR01665, EC 6.2.1.7
   cholate [peroxisome] → cholate [cytosol]
   Genes: SLC27A5 or SLC27A2
   Evidence: PMID 12543708

23. MAR01850
   cholate [cytosol] → cholate [endoplasmic reticulum]
   Evidence: PMID 15975683 Closed in the default model.

24. MAR08658
   ATP [cytosol] + cholate [cytosol] + H2O [cytosol] → ADP [cytosol] + cholate [extracellular] + H+ [cytosol] + Pi [cytosol]
   Genes: ABCB11 or ABCC3 Closed in the default model.

25. MAR08659
   cholate [extracellular] + HCO3- [cytosol] → cholate [cytosol] + HCO3- [extracellular]
   Genes: SLCO1A2 or SLCO1B3 or SLCO1B1 Closed in the default model.

26. MAR06067
   GSH [cytosol] + HCO3- [cytosol] + sulfotaurolithocholate [extracellular] ⇌ GSH [extracellular] + HCO3- [extracellular] + sulfotaurolithocholate [cytosol]
   Genes: SLCO1A2 and SLCO1B3
   Evidence: PMID 11076394, 11076396, 14579113

27. MAR06218
   arachidonate [extracellular] + GSH [cytosol] + HCO3- [cytosol] ⇌ arachidonate [cytosol] + GSH [extracellular] + HCO3- [extracellular]
   Genes: SLCO2A1
   Evidence: PMID 11076394, 11076396, 14579113

28. MAR00411
   arachidonate [cytosol] + ATP [cytosol] + H2O [cytosol] → ADP [cytosol] + arachidonate [extracellular] + H+ [cytosol] + Pi [cytosol]
   Genes: ABCA1
   Evidence: PMID 16858612 Closed in the default model.

29. MAR00016
   0.0001 (10Z)-heptadecenoic acid + 0.0023 (11Z,14Z)-eicosadienoic acid + 0.0003 (11Z,14Z,17Z)-eicosatrienoic acid + 0.0002 (13Z)-eicosenoic acid + 0.003 (13Z)-octadecenoic acid + 0.0001 (13Z,16Z)-docosadienoic acid + 0.0001 (4Z,7Z,10Z,13Z,16Z)-DPA + 0.0001 (6Z,9Z)-octadecadienoic acid + 0.0001 (6Z,9Z,12Z,15Z,18Z)-TPA + 0.0001 (6Z,9Z,12Z,15Z,18Z,21Z)-THA + 0.0001 (7Z)-octadecenoic acid + 0.0004 (7Z)-tetradecenoic acid + 0.0023 (9E)-tetradecenoic acid + 0.0001 (9Z,12Z,15Z,18Z)-TTA + 0.0001 (9Z,12Z,15Z,18Z,21Z)-TPA + 0.0001 10,13,16,19-docosatetraenoic acid + 0.0001 10,13,16-docosatriynoic acid + 0.0001 12,15,18,21-tetracosatetraenoic acid + 0.0001 13,16,19-docosatrienoic acid + 0.0045 7-palmitoleic acid + 0.0002 8,11-eicosadienoic acid + 0.001 9-eicosenoic acid + 0.0037 9-heptadecylenic acid + 0.0008 adrenic acid + 0.0051 arachidonate + 0.0002 behenic acid + 0.0001 cerotic acid + 0.0001 cis-cetoleic acid + 0.0002 cis-erucic acid + 0.0046 cis-gondoic acid + 0.0204 cis-vaccenic acid + 0.0012 DHA + 0.0021 dihomo-gamma-linolenate + 0.0009 DPA + 0.0009 eicosanoate + 0.0001 elaidate + 0.0009 EPA + 0.0005 gamma-linolenate + 0.0001 henicosanoic acid + 0.0061 lauric acid + 0.0001 lignocerate + 0.1573 linoleate + 0.0073 linolenate + 0.0001 margaric acid + 0.0001 mead acid + 0.035 myristic acid + 0.0001 nervonic acid + 0.0001 nonadecylic acid + 0.383 oleate + 0.0004 omega-3-arachidonic acid + 0.2478 palmitate + 0.0395 palmitolate + 0.0039 pentadecylic acid + 0.0001 physeteric acid + 0.0613 stearate + 0.0001 stearidonic acid + 0.0001 tricosanoic acid + 0.0001 tridecylic acid + 0.0001 ximenic acid → NEFA blood pool out  (extracellular) Closed in the default model.

30. MAR00408
   arachidonate [extracellular] → arachidonate [cytosol]
   Genes: SLC27A6 or FABP3 or SLC27A1 or CD36 or SLC27A3 or FABP2 or FABP1 or FABP7 or FABP5 or SLC27A4 or FABP6 or FABP4 or FABP12 or FABP9
   Evidence: PMID 12883891, 12856180, 11023036, 1554704, 18021224, 4553030, 793184, 8725559, 8781017, 12739169 Closed in the default model.

31. MAR00984
   arachidonate [cytosol] ⇌ arachidonate [nucleus]

32. Intracellular Transport
   arachidonate [cytosol] ⇌ arachidonate [endoplasmic reticulum]

33. ATP-Binding Cassette (ABC) Tcdb:3.A.1.203.3
   arachidonate [cytosol] + ATP [cytosol] + H2O [cytosol] → ADP [cytosol] + arachidonate [peroxisome] + H+ [cytosol] + Pi [cytosol]
   Genes: ABCD1
   Evidence: PMID 18619829

34. Utilized Transport
   arachidonate [cytosol] + L-carnitine [endoplasmic reticulum] → arachidonate [endoplasmic reticulum] + L-carnitine [cytosol]
   Evidence: PMID 17466261 Closed in the default model.

35. MAR08676
   L-carnitine [cytosol] → L-carnitine [extracellular]
   Genes: SLC22A4 or SLC22A5 Closed in the default model.

36. MAR08677
   L-carnitine [extracellular] + Na+ [extracellular] → L-carnitine [cytosol] + Na+ [cytosol]
   Genes: SLC22A16 or SLC22A15 or SLC22A5 Closed in the default model.

37. MAR00158
   butyryl-CoA [mitochondria] + L-carnitine [cytosol] → butyryl-CoA [cytosol] + L-carnitine [mitochondria]
   Genes: ELOVL5 or AGPAT4 or PNPLA3 or TAFAZZIN or LPCAT3 or LPGAT1 or MBOAT7 or ESCO1 or MBOAT2 or EGFR or OXSM or AGPAT3 or SLC33A1 or ELOVL6 or ESCO2 or LPCAT4 or HYAL3 or ELOVL2
   Evidence: PMID 14598172, 6361812, 8132483 Closed in the default model.

38. MAR00157
   butyryl-CoA [cytosol] → butyryl-CoA [mitochondria] Closed in the default model.

39. Transport of Hexadecenoate (N-C16:1) via Carnitine Antiport, Mitochondrial, EC 2.7.1.91
   L-carnitine [mitochondria] + palmitolate [cytosol] ⇌ L-carnitine [cytosol] + palmitolate [mitochondria]
   Evidence: PMID 22041191

40. MAR02590
   L-carnitine [cytosol] → L-carnitine [mitochondria]
   Genes: SLC25A20 or SLC22A5
   Evidence: PMID 10460205, 1296165, 16288981, 17466261, 2199597, 6219439, 6361812, 8353366 Closed in the default model.

41. MAR03026
   L-carnitine [cytosol] → L-carnitine [peroxisome]
   Genes: SLC22A5
   Evidence: PMID 10460205, 1296165, 16288981, 17466261, 2199597, 6219439, 6361812, 8353366 Closed in the default model.

42. Esterification of Butyrylcoa to Butyrylcarnitine for Transport
   butyryl-CoA + L-carnitine ⇌ CoA + O-butanoylcarnitine  (peroxisome)
   Genes: CROT
   Evidence: PMID 11356164, 15492013

43. Transport of Bytyrylcarnitine from Peroxisomes
   O-butanoylcarnitine [peroxisome] ⇌ O-butanoylcarnitine [cytosol]
   Genes: SLC25A20
   Evidence: PMID 11257506

44. Transport of Bytyrylcarnitine into Mitochondrial Matrix
   O-butanoylcarnitine [cytosol] ⇌ O-butanoylcarnitine [mitochondria]
   Genes: SLC25A20
   Evidence: PMID 11257506

45. Transport of Butyryl Carnitine
   O-butanoylcarnitine [extracellular] ⇌ O-butanoylcarnitine [cytosol]

46. Esterification of Of Hexanoylcoa for Transport into Cytosol
   hexanoyl-CoA + L-carnitine ⇌ CoA + Hexanoyl Carnitine  (peroxisome)
   Genes: CROT
   Evidence: PMID 15492013

47. Transport of Hexanoylcarnitine into Cytosol
   Hexanoyl Carnitine [peroxisome] ⇌ Hexanoyl Carnitine [cytosol]
   Genes: SLC25A20
   Evidence: PMID 11257506

48. Transport of Hexanoyl Carnitine
   Hexanoyl Carnitine [extracellular] ⇌ Hexanoyl Carnitine [cytosol]

49. MAR02777
   L-carnitine [cytosol] → L-carnitine [endoplasmic reticulum]
   Genes: SLC22A5
   Evidence: PMID 10460205, 1296165, 16288981, 17466261, 2199597, 6219439, 6361812, 8353366 Closed in the default model.

50. Utilized Transport
   L-carnitine [endoplasmic reticulum] + palmitate [cytosol] ⇌ L-carnitine [cytosol] + palmitate [endoplasmic reticulum]
   Evidence: PMID 17466261

51. L-Carnitine Outward Transport (H+ Antiport)
   H+ [extracellular] + L-carnitine [cytosol] → H+ [cytosol] + L-carnitine [extracellular]
   Genes: SLC22A4
   Evidence: PMID 12883891

52. Carnitine Transport by Atb0
   chloride [extracellular] + L-carnitine [extracellular] + 2 Na+ [extracellular] → chloride [cytosol] + L-carnitine [cytosol] + 2 Na+ [cytosol]
   Genes: SLC6A14

53. MAR05990
   chloride [cytosol] + K+ [cytosol] → chloride [extracellular] + K+ [extracellular]
   Genes: SLC12A7 or SLC12A4 or SLC12A5 or SLC12A6
   Evidence: PMID 12739168, 8663127

54. MAR04956
   2 chloride [extracellular] + K+ [extracellular] + Na+ [extracellular] → 2 chloride [cytosol] + K+ [cytosol] + Na+ [cytosol]
   Genes: SLC12A2 or SLC12A1
   Evidence: PMID 12739168, 8640224 Closed in the default model.

55. Bicarbonate Transport (HCl/ (Hcl/NaHCO3 Exchange)
   chloride [cytosol] + H+ [cytosol] + HCO3- [extracellular] + Na+ [extracellular] ⇌ chloride [extracellular] + H+ [extracellular] + HCO3- [cytosol] + Na+ [cytosol]
   Genes: SLC4A8 or SLC4A10
   Evidence: PMID 14722772

56. MAR05454
   chloride [extracellular] + 2 Na+ [extracellular] + taurine [extracellular] → chloride [cytosol] + 2 Na+ [cytosol] + taurine [cytosol]
   Genes: SLC6A6
   Evidence: PMID 12719981

57. Betaine Transport by Bgt
   betaine [extracellular] + chloride [extracellular] + Na+ [extracellular] ⇌ betaine [cytosol] + chloride [cytosol] + Na+ [cytosol]
   Genes: SLC6A12

58. MAR08890
   betaine [cytosol] ⇌ betaine [mitochondria]

59. GABA Transport by Bgt
   4-aminobutyrate [extracellular] + chloride [extracellular] + Na+ [extracellular] ⇌ 4-aminobutyrate [cytosol] + chloride [cytosol] + Na+ [cytosol]
   Genes: SLC6A12

60. MAR07738
   3 4-aminobutyrate [cytosol] + ATP [cytosol] + H2O [cytosol] → 3 4-aminobutyrate [extracellular] + ADP [cytosol] + H+ [cytosol] + Pi [cytosol]
   Genes: SLC32A1 Closed in the default model.

61. MAR04691
   4-aminobutyrate [extracellular] + 2 Na+ [extracellular] → 4-aminobutyrate [cytosol] + 2 Na+ [cytosol]
   Genes: SLC6A13 or SLC6A12 or SLC6A11 or SLC6A1 Closed in the default model.

62. MAR04692
   4-aminobutyrate [cytosol] ⇌ 4-aminobutyrate [mitochondria]

63. GABA Secretion via Secretory Vesicle (ATP Driven)
   4-aminobutyrate [cytosol] + ATP [cytosol] + H2O [cytosol] → 4-aminobutyrate [extracellular] + ADP [cytosol] + H+ [cytosol] + Pi [cytosol]
   Genes: SLC32A1
   Evidence: PMID 12750892, 15383652 Closed in the default model.

64. MAR08354
   4-aminobutyrate [extracellular] + H+ [extracellular] → 4-aminobutyrate [cytosol] + H+ [cytosol]
   Genes: SLC36A1

65. MAR09604
   4-aminobutyrate [extracellular] + 2 chloride [extracellular] + 3 Na+ [extracellular] → 4-aminobutyrate [cytosol] + 2 chloride [cytosol] + 3 Na+ [cytosol]
   Genes: SLC6A12 Closed in the default model.

66. Transport of L-Cysteate, Taurine Transport System
   chloride [extracellular] + 2 Na+ [extracellular] + L-cysteate [extracellular] ⇌ chloride [cytosol] + L-cysteate [cytosol] + 2 Na+ [cytosol]
   Evidence: PMID 4716833

67. 2-Methylbutyrylglycine Transport, Extracellular
   chloride [cytosol] + 3 Na+ [cytosol] + 2-methylbutyrylglycine [cytosol] → chloride [extracellular] + 3 Na+ [extracellular] + 2-methylbutyrylglycine [extracellular]
   Genes: SLC6A5
   Evidence: PMID 16899062, 2345678, 15817498, 12719981 Closed in the default model.

68. MAR05455
   chloride [extracellular] + glycine [extracellular] + 2 Na+ [extracellular] → chloride [cytosol] + glycine [cytosol] + 2 Na+ [cytosol]
   Genes: SLC6A9 or SLC6A14
   Evidence: PMID 12719981 Closed in the default model.

69. 3-Methyl-Crotonyl-Glycine Transport, Extracellular
   chloride [cytosol] + 3 Na+ [cytosol] + 3-methylcrotonoylglycine [cytosol] → chloride [extracellular] + 3 Na+ [extracellular] + 3-methylcrotonoylglycine [extracellular]
   Genes: SLC6A5
   Evidence: PMID 20649585, 12719981 Closed in the default model.

70. MAR05457
   chloride [extracellular] + glycine [extracellular] + 3 Na+ [extracellular] → chloride [cytosol] + glycine [cytosol] + 3 Na+ [cytosol]
   Genes: SLC6A5 Closed in the default model.

71. Isovalerylglycine Transport, Extracellular
   chloride [cytosol] + 3 Na+ [cytosol] + isovalerylglycine [cytosol] ⇌ chloride [extracellular] + 3 Na+ [extracellular] + isovalerylglycine [extracellular]
   Genes: SLC6A5
   Evidence: PMID 20649585, 12719981

72. MAR06058
   chloride [extracellular] → chloride [cytosol]
   Genes: SLC26A7 or SLC26A9
   Evidence: PMID 12811560 Closed in the default model.

73. CLCFTRtm
   chloride [cytosol] → chloride [mitochondria] Closed in the default model.

74. Chloride Hydroxide Mitochondrial Transport
   hydroxide [cytosol] + chloride [mitochondria] → chloride [cytosol] + hydroxide [mitochondria] Closed in the default model.

75. MAR08747
   2 hydroxide [mitochondria] + thiamin-PP [cytosol] → 2 hydroxide [cytosol] + thiamin-PP [mitochondria] Closed in the default model.

76. MAR06533
   2 chloride [extracellular] + hydroxide [cytosol] → 2 chloride [cytosol] + hydroxide [extracellular]
   Genes: SLC26A6

77. MAR07682
   5-formyl-THF [cytosol] + hydroxide [extracellular] ⇌ 5-formyl-THF [extracellular] + hydroxide [cytosol]
   Genes: SLC19A1
   Evidence: PMID 9602167

78. 5-Formyltetrahydrofolate Transport via Anion Exchange
   5-formyl-THF [extracellular] + H2O [cytosol] ⇌ 5-formyl-THF [cytosol] + H2O [extracellular]
   Genes: SLC19A1
   Evidence: PMID 11375437, 14770311

79. MAR07683
   5-methyl-THF [cytosol] + hydroxide [extracellular] ⇌ 5-methyl-THF [extracellular] + hydroxide [cytosol]
   Genes: SLC19A1
   Evidence: PMID 9602167

80. 5-Methyltetrahydrofolate Transport via Anion Exchange
   5-methyl-THF [extracellular] + H2O [cytosol] ⇌ 5-methyl-THF [cytosol] + H2O [extracellular]
   Genes: SLC19A1
   Evidence: PMID 11375437, 14770311

81. MAR03916
   5-methyl-THF [cytosol] → 5-methyl-THF [extracellular]
   Genes: FOLR1 or FOLR3 Closed in the default model.

82. MAR07684
   folate [cytosol] + hydroxide [extracellular] ⇌ folate [extracellular] + hydroxide [cytosol]
   Genes: SLC19A1
   Evidence: PMID 9602167

83. MAR05007
   folate [extracellular] → folate [cytosol]
   Genes: FOLR1 or FOLR3 or FOLR2
   Evidence: PMID 14739191, 14977409, 14998787, 16109384, 16171773, 16750224 Closed in the default model.

84. MAR05006
   folate [cytosol] → folate [mitochondria]
   Evidence: PMID 14739191, 14977409, 14998787, 16109384, 16171773, 16750224 Closed in the default model.

85. Folate Transport via Anion Antiport, EC 3.1.3.11
   folate [extracellular] + H2O [cytosol] ⇌ folate [cytosol] + H2O [extracellular]
   Genes: SLC19A1
   Evidence: PMID 11375437, 14770311

86. Folate Transport by ABCa11
   ATP [cytosol] + folate [cytosol] + H2O [cytosol] → ADP [cytosol] + folate [extracellular] + H+ [cytosol] + Pi [cytosol]
   Genes: ABCB4 or ABCC2 or ABCC1 or ABCC5 or ABCG2 or ABCC11 or ABCC4 Closed in the default model.

87. Transport of Folate
   folate [extracellular] + H+ [extracellular] → folate [cytosol] + H+ [cytosol]
   Genes: SLC46A1
   Evidence: PMID 19762432 Closed in the default model.

88. Folate Transport by Oat1
   AKG [cytosol] + folate [extracellular] + Na+ [extracellular] → AKG [extracellular] + folate [cytosol] + Na+ [cytosol]
   Genes: SLC22A6 Closed in the default model.

89. MAR04933
   AKG [extracellular] + Na+ [extracellular] → AKG [cytosol] + Na+ [cytosol]
   Genes: SLC25A19
   Evidence: PMID 11287335, 11327718

90. MAR06014
   AKG [cytosol] + pyruvate [extracellular] → AKG [extracellular] + pyruvate [cytosol]
   Genes: SLC16A8 or SLC16A6 or SLC16A7 or SLC16A3 or SLC16A1 or SLC16A4 or SLC16A5
   Evidence: PMID 12739169 Closed in the default model.

91. MAR05992
   AKG [extracellular] + 3 Na+ [extracellular] → AKG [cytosol] + 3 Na+ [cytosol]
   Genes: SLC13A3
   Evidence: PMID 12739168, 12915942 Closed in the default model.

92. MAR06022
   acetate [extracellular] + AKG [cytosol] → acetate [cytosol] + AKG [extracellular]
   Genes: SLC16A8 or SLC16A6 or SLC16A7 or SLC16A3 or SLC16A1 or SLC16A4 or SLC16A5
   Evidence: PMID 12739169 Closed in the default model.

93. MAR06001
   acetate [cytosol] + acetoacetate [extracellular] → acetate [extracellular] + acetoacetate [cytosol]
   Genes: SLC16A8 or SLC16A6 or SLC16A7 or SLC16A3 or SLC16A1 or SLC16A4 or SLC16A5
   Evidence: PMID 12739169 Closed in the default model.

94. MAR04934
   acetate [extracellular] + Na+ [extracellular] → acetate [cytosol] + Na+ [cytosol]
   Evidence: PMID 12107270, 12739169, 12829793, 17245649, 18375207, 8476015, 8557697, 9786900 Closed in the default model.

95. MAR06015
   acetate [cytosol] + pyruvate [extracellular] ⇌ acetate [extracellular] + pyruvate [cytosol]
   Genes: SLC16A8 or SLC16A6 or SLC16A7 or SLC16A3 or SLC16A1 or SLC16A4 or SLC16A5
   Evidence: PMID 12739169

96. MAR04935
   acetate [extracellular] + H+ [extracellular] → acetate [cytosol] + H+ [cytosol]
   Genes: SLC16A8 or SLC16A6 or SLC16A7 or SLC16A3 or SLC16A1 or SLC16A4 or SLC16A5
   Evidence: PMID 12107270, 12739169, 12829793, 17173541, 17245649, 18305372, 18375207, 8476015, 8557697, 9651205, 9786900 Closed in the default model.

97. MAR06031
   acetate [cytosol] + formate [extracellular] → acetate [extracellular] + formate [cytosol]
   Genes: SLC16A8 or SLC16A6 or SLC16A7 or SLC16A3 or SLC16A1 or SLC16A4 or SLC16A5
   Evidence: PMID 12739169 Closed in the default model.

98. MAR06008
   2-hydroxybutyrate [cytosol] + acetate [extracellular] → 2-hydroxybutyrate [extracellular] + acetate [cytosol]
   Genes: SLC16A8 or SLC16A6 or SLC16A7 or SLC16A3 or SLC16A1 or SLC16A4 or SLC16A5
   Evidence: PMID 12739169 Closed in the default model.

99. MAR06011
   2-hydroxybutyrate [cytosol] + L-lactate [extracellular] ⇌ 2-hydroxybutyrate [extracellular] + L-lactate [cytosol]
   Genes: SLC16A8 or SLC16A6 or SLC16A7 or SLC16A3 or SLC16A1 or SLC16A4 or SLC16A5
   Evidence: PMID 12739169

100. MAR06013
   2-hydroxybutyrate [cytosol] + retinoate [extracellular] ⇌ 2-hydroxybutyrate [extracellular] + retinoate [cytosol]
   Genes: SLC16A8 or SLC16A6 or SLC16A7 or SLC16A3 or SLC16A1 or SLC16A4 or SLC16A5
   Evidence: PMID 12739169

101. MAR06054
   (R)-3-hydroxybutanoate [cytosol] + 2-hydroxybutyrate [extracellular] → (R)-3-hydroxybutanoate [extracellular] + 2-hydroxybutyrate [cytosol]
   Genes: SLC16A8 or SLC16A6 or SLC16A7 or SLC16A3 or SLC16A1 or SLC16A4 or SLC16A5
   Evidence: PMID 12739169 Closed in the default model.

102. MAR05018
   (R)-3-hydroxybutanoate [extracellular] + H+ [extracellular] → (R)-3-hydroxybutanoate [cytosol] + H+ [cytosol]
   Genes: SLC16A8 or SLC16A6 or SLC16A7 or SLC16A3 or SLC16A1 or SLC16A4 or SLC16A5
   Evidence: PMID 12739169, 18305372 Closed in the default model.

103. MAR06021
   (R)-3-hydroxybutanoate [cytosol] + pyruvate [extracellular] → (R)-3-hydroxybutanoate [extracellular] + pyruvate [cytosol]
   Genes: SLC16A8 or SLC16A6 or SLC16A7 or SLC16A3 or SLC16A1 or SLC16A4 or SLC16A5
   Evidence: PMID 12739169 Closed in the default model.

104. MAR06052
   (R)-3-hydroxybutanoate [cytosol] + butyrate [extracellular] ⇌ (R)-3-hydroxybutanoate [extracellular] + butyrate [cytosol]
   Genes: SLC16A8 or SLC16A6 or SLC16A7 or SLC16A3 or SLC16A1 or SLC16A4 or SLC16A5
   Evidence: PMID 12739169

105. MAR06019
   butyrate [cytosol] + pyruvate [extracellular] → butyrate [extracellular] + pyruvate [cytosol]
   Genes: SLC16A8 or SLC16A6 or SLC16A7 or SLC16A3 or SLC16A1 or SLC16A4 or SLC16A5
   Evidence: PMID 12739169 Closed in the default model.

106. MAR00155
   butyrate [extracellular] → butyrate [cytosol]
   Genes: SLC27A6 or FABP3 or SLC27A1 or CD36 or SLC27A3 or FABP2 or FABP1 or FABP7 or FABP5 or SLC27A4 or FABP6 or FABP4 or FABP12 or FABP9 Closed in the default model.

107. MAR06039
   butyrate [cytosol] + formate [extracellular] → butyrate [extracellular] + formate [cytosol]
   Genes: SLC16A8 or SLC16A6 or SLC16A7 or SLC16A3 or SLC16A1 or SLC16A4 or SLC16A5
   Evidence: PMID 12739169 Closed in the default model.

108. MAR06012
   2-hydroxybutyrate [cytosol] + butyrate [extracellular] → 2-hydroxybutyrate [extracellular] + butyrate [cytosol]
   Genes: SLC16A8 or SLC16A6 or SLC16A7 or SLC16A3 or SLC16A1 or SLC16A4 or SLC16A5
   Evidence: PMID 12739169 Closed in the default model.

109. MAR08075
   2-hydroxybutyrate [extracellular] + H+ [extracellular] → 2-hydroxybutyrate [cytosol] + H+ [cytosol]
   Genes: SLC16A7 or SLC16A3 or SLC16A1

110. MAR06006
   2-hydroxybutyrate [cytosol] + acetoacetate [extracellular] → 2-hydroxybutyrate [extracellular] + acetoacetate [cytosol]
   Genes: SLC16A8 or SLC16A6 or SLC16A7 or SLC16A3 or SLC16A1 or SLC16A4 or SLC16A5
   Evidence: PMID 12739169 Closed in the default model.

111. MAR06000
   acetoacetate [cytosol] + pyruvate [extracellular] ⇌ acetoacetate [extracellular] + pyruvate [cytosol]
   Genes: SLC16A8 or SLC16A6 or SLC16A7 or SLC16A3 or SLC16A1 or SLC16A4 or SLC16A5
   Evidence: PMID 12739169

112. MAR04976
   acetoacetate [extracellular] + H+ [extracellular] → acetoacetate [cytosol] + H+ [cytosol]
   Genes: SLC16A8 or SLC16A6 or SLC16A7 or SLC16A3 or SLC16A1 or SLC16A4 or SLC16A5
   Evidence: PMID 12107270, 12739169, 12829793, 17173541, 17245649, 18305372, 18375207, 8476015, 8557697, 9786900 Closed in the default model.

113. MAR06002
   acetoacetate [cytosol] + formate [extracellular] → acetoacetate [extracellular] + formate [cytosol]
   Genes: SLC16A8 or SLC16A6 or SLC16A7 or SLC16A3 or SLC16A1 or SLC16A4 or SLC16A5
   Evidence: PMID 12739169 Closed in the default model.

114. MAR06004
   acetoacetate [extracellular] + L-lactate [cytosol] → acetoacetate [cytosol] + L-lactate [extracellular]
   Genes: SLC16A8 or SLC16A6 or SLC16A7 or SLC16A3 or SLC16A1 or SLC16A4 or SLC16A5
   Evidence: PMID 12739169 Closed in the default model.

115. MAR06003
   acetoacetate [cytosol] + propanoate [extracellular] → acetoacetate [extracellular] + propanoate [cytosol]
   Genes: SLC16A8 or SLC16A6 or SLC16A7 or SLC16A3 or SLC16A1 or SLC16A4 or SLC16A5
   Evidence: PMID 12739169 Closed in the default model.

116. MAR06025
   acetoacetate [extracellular] + AKG [cytosol] → acetoacetate [cytosol] + AKG [extracellular]
   Genes: SLC16A8 or SLC16A6 or SLC16A7 or SLC16A3 or SLC16A1 or SLC16A4 or SLC16A5
   Evidence: PMID 12739169 Closed in the default model.

117. MAR06005
   acetoacetate [cytosol] + retinoate [extracellular] → acetoacetate [extracellular] + retinoate [cytosol]
   Genes: SLC16A8 or SLC16A6 or SLC16A7 or SLC16A3 or SLC16A1 or SLC16A4 or SLC16A5
   Evidence: PMID 12739169 Closed in the default model.

118. MAR06047
   (R)-3-hydroxybutanoate [cytosol] + acetoacetate [extracellular] → (R)-3-hydroxybutanoate [extracellular] + acetoacetate [cytosol]
   Genes: SLC16A8 or SLC16A6 or SLC16A7 or SLC16A3 or SLC16A1 or SLC16A4 or SLC16A5
   Evidence: PMID 12739169 Closed in the default model.

119. MAR06046
   acetoacetate [cytosol] + butyrate [extracellular] → acetoacetate [extracellular] + butyrate [cytosol]
   Genes: SLC16A8 or SLC16A6 or SLC16A7 or SLC16A3 or SLC16A1 or SLC16A4 or SLC16A5
   Evidence: PMID 12739169 Closed in the default model.

120. MAR06043
   butyrate [cytosol] + propanoate [extracellular] → butyrate [extracellular] + propanoate [cytosol]
   Genes: SLC16A8 or SLC16A6 or SLC16A7 or SLC16A3 or SLC16A1 or SLC16A4 or SLC16A5
   Evidence: PMID 12739169 Closed in the default model.

121. MAR06027
   AKG [cytosol] + butyrate [extracellular] → AKG [extracellular] + butyrate [cytosol]
   Genes: SLC16A8 or SLC16A6 or SLC16A7 or SLC16A3 or SLC16A1 or SLC16A4 or SLC16A5
   Evidence: PMID 12739169 Closed in the default model.

122. MAR06029
   (R)-3-hydroxybutanoate [cytosol] + AKG [extracellular] → (R)-3-hydroxybutanoate [extracellular] + AKG [cytosol]
   Genes: SLC16A8 or SLC16A6 or SLC16A7 or SLC16A3 or SLC16A1 or SLC16A4 or SLC16A5
   Evidence: PMID 12739169 Closed in the default model.

123. MAR06023
   AKG [cytosol] + formate [extracellular] → AKG [extracellular] + formate [cytosol]
   Genes: SLC16A8 or SLC16A6 or SLC16A7 or SLC16A3 or SLC16A1 or SLC16A4 or SLC16A5
   Evidence: PMID 12739169 Closed in the default model.

124. MAR06030
   2-hydroxybutyrate [cytosol] + AKG [extracellular] → 2-hydroxybutyrate [extracellular] + AKG [cytosol]
   Genes: SLC16A8 or SLC16A6 or SLC16A7 or SLC16A3 or SLC16A1 or SLC16A4 or SLC16A5
   Evidence: PMID 12739169 Closed in the default model.

125. MAR06024
   AKG [cytosol] + propanoate [extracellular] → AKG [extracellular] + propanoate [cytosol]
   Genes: SLC16A8 or SLC16A6 or SLC16A7 or SLC16A3 or SLC16A1 or SLC16A4 or SLC16A5
   Evidence: PMID 12739169 Closed in the default model.

126. Transport of 2-Oxoadipate by Alpha-Ketoglutarate Antiport, EC 3.1.1.4
   2-oxoadipate [cytosol] + AKG [extracellular] ⇌ AKG [cytosol] + 2-oxoadipate [extracellular]

127. MAR06026
   AKG [cytosol] + L-lactate [extracellular] → AKG [extracellular] + L-lactate [cytosol]
   Genes: SLC16A8 or SLC16A6 or SLC16A7 or SLC16A3 or SLC16A1 or SLC16A4 or SLC16A5
   Evidence: PMID 12739169 Closed in the default model.

128. Transport of Homovanillate by Oat3
   AKG [extracellular] + homovanillate [cytosol] ⇌ AKG [cytosol] + homovanillate [extracellular]
   Genes: SLC22A8
   Evidence: PMID 11967025, 12679720, 21865262

129. MAR06028
   AKG [cytosol] + retinoate [extracellular] → AKG [extracellular] + retinoate [cytosol]
   Genes: SLC16A8 or SLC16A6 or SLC16A7 or SLC16A3 or SLC16A1 or SLC16A4 or SLC16A5
   Evidence: PMID 12739169 Closed in the default model.

130. Transport of 3-Hydroxy-Glutarate, Extracellular, Antiport
   AKG [extracellular] + 3-Hydroxy-Glutarate [cytosol] ⇌ AKG [cytosol] + 3-Hydroxy-Glutarate [extracellular]
   Genes: SLC22A8

131. MAR09623
   AKG [cytosol] + dehydroepiandrosterone sulfate [extracellular] → AKG [extracellular] + dehydroepiandrosterone sulfate [cytosol]
   Genes: SLC22A7 or SLC22A11 Closed in the default model.

132. Transport of 2-Hydroxy-Glutarate, Extracellular, Antiport
   AKG [extracellular] + 2-Hydroxy-Glutarate [cytosol] → AKG [cytosol] + 2-Hydroxy-Glutarate [extracellular]
   Genes: SLC22A8 Closed in the default model.

133. MAR09624
   AKG [cytosol] + estrone 3-sulfate [extracellular] → AKG [extracellular] + estrone 3-sulfate [cytosol]
   Genes: SLC22A7 or SLC22A11 Closed in the default model.

134. Transport of Glutarate, Extracellular, Antiport
   AKG [extracellular] + Glutarate [cytosol] → AKG [cytosol] + Glutarate [extracellular]
   Genes: SLC22A8 Closed in the default model.

135. MAR08022
   AKG [cytosol] + L-2-aminoadipate [mitochondria] → AKG [mitochondria] + L-2-aminoadipate [cytosol]
   Genes: SLC25A21 Closed in the default model.

136. MAR04237
   2-oxoadipate [cytosol] + AKG [mitochondria] ⇌ 2-oxoadipate [mitochondria] + AKG [cytosol]
   Genes: SLC25A21
   Evidence: PMID 14598172

137. MAR04851
   AKG [cytosol] + succinate [mitochondria] ⇌ AKG [mitochondria] + succinate [cytosol]
   Genes: SLC25A10
   Evidence: PMID 14598172, 17173541, 18406340, 10585886, 4424886, 4441366, 5099217, 8329439

138. MAR04852
   AKG [cytosol] + malate [mitochondria] ⇌ AKG [mitochondria] + malate [cytosol]
   Genes: SLC25A11
   Evidence: PMID 14598172, 17173541, 18406340, 10585886, 4424886, 4441366, 5099217, 8329439

139. MAR06286
   AKG [mitochondria] + citrate [cytosol] + H+ [cytosol] → AKG [cytosol] + citrate [mitochondria] + H+ [mitochondria]
   Genes: SLC25A1
   Evidence: PMID 14598172

140. MAR06330
   AKG [cytosol] + Pi [mitochondria] → AKG [mitochondria] + Pi [cytosol]
   Genes: SLC25A10
   Evidence: PMID 14598172, 10585886, 4424886, 4441366, 5099217, 8329439

141. MAR06289
   AKG [mitochondria] + H+ [cytosol] + isocitrate [cytosol] → AKG [cytosol] + H+ [mitochondria] + isocitrate [mitochondria]
   Genes: SLC25A1
   Evidence: PMID 14598172

142. MAR06391
   AKG [cytosol] + GSH [mitochondria] ⇌ AKG [mitochondria] + GSH [cytosol]
   Genes: SLC25A11
   Evidence: PMID 15845418

143. MAR06293
   AKG [mitochondria] + cis-aconitate [cytosol] + H+ [cytosol] → AKG [cytosol] + cis-aconitate [mitochondria] + H+ [mitochondria]
   Genes: SLC25A1
   Evidence: PMID 14598172

144. MAR00713
   AKG [cytosol] + isocitrate [peroxisome] → AKG [peroxisome] + isocitrate [cytosol]
   Genes: HIF1A
   Evidence: PMID 16919238, 14598172, 18406340, 8132483, 16919238, 17173541

145. MAR04972
   citrate [cytosol] + isocitrate [mitochondria] ⇌ citrate [mitochondria] + isocitrate [cytosol]
   Genes: SLC25A1
   Evidence: PMID 14598172

146. MAR04964
   citrate [mitochondria] + H+ [mitochondria] + malate [cytosol] → citrate [cytosol] + H+ [cytosol] + malate [mitochondria]
   Genes: SLC25A1
   Evidence: PMID 14598172, 18406340, 8132483, 16919238, 17173541

147. MAR04971
   citrate [mitochondria] + PEP [cytosol] ⇌ citrate [cytosol] + PEP [mitochondria]
   Genes: SLC25A1
   Evidence: PMID 14598172

148. MAR06276
   cis-aconitate [cytosol] + citrate [mitochondria] ⇌ cis-aconitate [mitochondria] + citrate [cytosol]
   Genes: SLC25A1
   Evidence: PMID 14598172

149. MAR06277
   cis-aconitate [cytosol] + isocitrate [mitochondria] ⇌ cis-aconitate [mitochondria] + isocitrate [cytosol]
   Genes: SLC25A1
   Evidence: PMID 14598172

150. MAR06298
   cis-aconitate [mitochondria] + PEP [cytosol] ⇌ cis-aconitate [cytosol] + PEP [mitochondria]
   Genes: SLC25A1
   Evidence: PMID 14598172

151. MAR06294
   cis-aconitate [cytosol] + H+ [cytosol] + succinate [mitochondria] → cis-aconitate [mitochondria] + H+ [mitochondria] + succinate [cytosol]
   Genes: SLC25A1
   Evidence: PMID 14598172

152. Mitochondrial Carrier (Mc) Tcdb:2.A.29.7.2
   AKG [cytosol] + cis-aconitate [mitochondria] ⇌ AKG [mitochondria] + cis-aconitate [cytosol]
   Genes: SLC25A1
   Evidence: PMID 14598172, 16919238, 17173541, 18406340, 8132483

153. Mitochondrial Carrier (Mc) Tcdb:2.A.29.7.2
   AKG [cytosol] + isocitrate [mitochondria] ⇌ AKG [mitochondria] + isocitrate [cytosol]
   Genes: SLC25A1
   Evidence: PMID 14598172, 16919238, 17173541, 18406340, 8132483

154. Mitochondrial Carrier (Mc) Tcdb:2.A.29.7.2
   AKG [cytosol] + citrate [mitochondria] ⇌ AKG [mitochondria] + citrate [cytosol]
   Genes: SLC25A1
   Evidence: PMID 14598172, 16919238, 17173541, 18406340, 8132483

155. MAR06287
   citrate [cytosol] + H+ [cytosol] + succinate [mitochondria] → citrate [mitochondria] + H+ [mitochondria] + succinate [cytosol]
   Genes: SLC25A1
   Evidence: PMID 14598172

156. MAR04957
   citrate [mitochondria] → citrate [cytosol] Closed in the default model.

157. MAR06288
   citrate [cytosol] + H+ [cytosol] + oxalate [mitochondria] → citrate [mitochondria] + H+ [mitochondria] + oxalate [cytosol]
   Genes: SLC25A1
   Evidence: PMID 14598172

158. Citrate Transport, Mitochondrial, EC 4.2.1.56
   citrate [cytosol] + malate [mitochondria] ⇌ citrate [mitochondria] + malate [cytosol]
   Genes: SLC25A1
   Evidence: PMID 14598172

159. Mitochondrial Carrier (Mc) Tcdb:2.A.29.7.2
   citrate [cytosol] + succinate [mitochondria] ⇌ citrate [mitochondria] + succinate [cytosol]
   Genes: SLC25A1
   Evidence: PMID 14598172, 16919238, 17173541, 18406340, 8132483

160. Mitochondrial Carrier (Mc) Tcdb:2.A.29.7.2
   citrate [mitochondria] + oxalate [cytosol] ⇌ citrate [cytosol] + oxalate [mitochondria]
   Genes: SLC25A1
   Evidence: PMID 14598172, 16919238, 17173541, 18406340, 8132483

161. MAR06292
   H+ [cytosol] + isocitrate [cytosol] + oxalate [mitochondria] → H+ [mitochondria] + isocitrate [mitochondria] + oxalate [cytosol]
   Genes: SLC25A1
   Evidence: PMID 14598172

162. MAR06297
   isocitrate [mitochondria] + PEP [cytosol] ⇌ isocitrate [cytosol] + PEP [mitochondria]
   Genes: SLC25A1
   Evidence: PMID 14598172

163. MAR06290
   H+ [cytosol] + isocitrate [cytosol] + succinate [mitochondria] → H+ [mitochondria] + isocitrate [mitochondria] + succinate [cytosol]
   Genes: SLC25A1
   Evidence: PMID 14598172

164. Mitochondrial Carrier (Mc) Tcdb:2.A.29.7.2
   isocitrate [mitochondria] + malate [cytosol] ⇌ isocitrate [cytosol] + malate [mitochondria]
   Genes: SLC25A1
   Evidence: PMID 14598172, 16919238, 17173541, 18406340, 8132483

165. MAR06291
   H+ [cytosol] + isocitrate [cytosol] + malate [mitochondria] → H+ [mitochondria] + isocitrate [mitochondria] + malate [cytosol]
   Genes: SLC25A1
   Evidence: PMID 14598172

166. Mitochondrial Carrier (Mc) Tcdb:2.A.29.7.2
   isocitrate [mitochondria] + succinate [cytosol] ⇌ isocitrate [cytosol] + succinate [mitochondria]
   Genes: SLC25A1
   Evidence: PMID 14598172, 16919238, 17173541, 18406340, 8132483

167. MAR06986
   isocitrate [cytosol] ⇌ isocitrate [peroxisome]

168. Mitochondrial Carrier (Mc) Tcdb:2.A.29.7.2
   isocitrate [mitochondria] + oxalate [cytosol] ⇌ isocitrate [cytosol] + oxalate [mitochondria]
   Genes: SLC25A1
   Evidence: PMID 14598172, 16919238, 17173541, 18406340, 8132483

169. Transport of Isocitrate
   isocitrate [extracellular] ⇌ isocitrate [cytosol]

170. MAR06296
   cis-aconitate [cytosol] + H+ [cytosol] + oxalate [mitochondria] → cis-aconitate [mitochondria] + H+ [mitochondria] + oxalate [cytosol]
   Genes: SLC25A1
   Evidence: PMID 14598172

171. Mitochondrial Carrier (Mc) Tcdb:2.A.29.7.2
   cis-aconitate [mitochondria] + succinate [cytosol] ⇌ cis-aconitate [cytosol] + succinate [mitochondria]
   Genes: SLC25A1
   Evidence: PMID 14598172, 16919238, 17173541, 18406340, 8132483

172. MAR06295
   cis-aconitate [cytosol] + H+ [cytosol] + malate [mitochondria] → cis-aconitate [mitochondria] + H+ [mitochondria] + malate [cytosol]
   Genes: SLC25A1
   Evidence: PMID 14598172

173. Mitochondrial Carrier (Mc) Tcdb:2.A.29.7.2
   cis-aconitate [mitochondria] + malate [cytosol] ⇌ cis-aconitate [cytosol] + malate [mitochondria]
   Genes: SLC25A1
   Evidence: PMID 14598172, 16919238, 17173541, 18406340, 8132483

174. Mitochondrial Carrier (Mc) Tcdb:2.A.29.7.2
   cis-aconitate [mitochondria] + oxalate [cytosol] ⇌ cis-aconitate [cytosol] + oxalate [mitochondria]
   Genes: SLC25A1
   Evidence: PMID 14598172, 16919238, 17173541, 18406340, 8132483

175. Transport of Cis-Aconitate, Extracellular
   cis-aconitate [cytosol] + 3 Na+ [cytosol] → 3 Na+ [extracellular] + cis-aconitate [extracellular] Closed in the default model.

176. MAR03949
   malate [mitochondria] + OAA [cytosol] → malate [cytosol] + OAA [mitochondria] Closed in the default model.

177. MAR04855
   fumarate [cytosol] + malate [mitochondria] ⇌ fumarate [mitochondria] + malate [cytosol]
   Genes: SLC25A11
   Evidence: PMID 14598172, 17173541, 18406340, 10585886, 4424886, 4441366, 5099217, 8329439

178. MAR04854
   fumarate [cytosol] + succinate [mitochondria] ⇌ fumarate [mitochondria] + succinate [cytosol]
   Genes: SLC25A10
   Evidence: PMID 14598172, 17173541, 18406340, 10585886, 4424886, 4441366, 5099217, 8329439

179. MAR06521
   fumarate [cytosol] + thiosulfate [mitochondria] ⇌ fumarate [mitochondria] + thiosulfate [cytosol]
   Genes: SLC25A10

Subsystem: Transport reactions